De Novo Triacylglycerol Biosynthesis TG(i-22:0/a-15:0/8:0) (SMP0041997, PW042901)

Organism: Homo sapiens
Category: Metabolic

Reactions and transport
1. NADH + Dihydroxyacetone phosphate + Hydrogen Ion => NAD + Glycerol 3-phosphate; catalyst: Glycerol-3-phosphate dehydrogenase [NAD(+)], cytoplasmic (GPD1)
2. Isodocosanoyl-CoA + Glycerol 3-phosphate => Coenzyme A + LPA(i-22:0/0:0); catalyst: Glycerol-3-phosphate acyltransferase 1, mitochondrial (GPAM)
3. Anteisopentadecanoyl-CoA + LPA(i-22:0/0:0) => Coenzyme A + PA(i-22:0/a-15:0); catalyst: 1-acyl-sn-glycerol-3-phosphate acyltransferase alpha (AGPAT1)
4. Water + PA(i-22:0/a-15:0) => DG(i-22:0/a-15:0/0:0) + Phosphate; catalyst: Phosphatidate phosphatase LPIN1 (LPIN1)
5. DG(i-22:0/a-15:0/0:0) + Octanoyl-CoA => TG(i-22:0/a-15:0/8:0) + Coenzyme A; catalyst: Diacylglycerol O-acyltransferase 1 (DGAT1)

Linked pathways
Glycolysis via Dihydroxyacetone phosphate

Proteins
Glycerol-3-phosphate acyltransferase 1, mitochondrial (GPAM, Q9HCL2); Glycerol-3-phosphate dehydrogenase [NAD(+)], cytoplasmic (GPD1, P21695); 1-acyl-sn-glycerol-3-phosphate acyltransferase alpha (AGPAT1, Q99943); Diacylglycerol O-acyltransferase 1 (DGAT1, O75907); Phosphatidate phosphatase LPIN1 (LPIN1, Q14693)

Metabolites
Anteisopentadecanoyl-CoA; Coenzyme A; DG(i-22:0/a-15:0/0:0); Dihydroxyacetone phosphate; Glycerol 3-phosphate; Hydrogen Ion; Isodocosanoyl-CoA; LPA(i-22:0/0:0); NAD; NADH; Octanoyl-CoA; PA(i-22:0/a-15:0); Phosphate; TG(i-22:0/a-15:0/8:0); Water

Description
A triglyceride (TG, triacylglycerol, TAG, or triacylglyceride) is an ester derived from glycerol and three fatty acids. Triglycerides are the main constituents of body fat in humans and other animals, as well as vegetable fat. They are also present in the blood to enable the bidirectional transference of adipose fat and blood glucose from the liver, and are a major component of human skin oils. (Wikipedia) De novo biosynthesis of triglycerides is also known as the phosphatidic acid pathway, and it is mainly associated with the liver and adipose tissue. All membrane-localized enzymes are coloured dark green in the image. First, dihydroxyacetone phosphate (or glycerone phosphate) from glycolysis is used by the cytosolic enzyme glycerol-3-phosphate dehydrogenase [NAD(+)] to synthesize sn-glycerol 3-phosphate. Second, the mitochondrial outer membrane enzyme glycerol-3-phosphate acyltransferase esterifies an acyl-group to the sn-1 position of sn-glycerol 3-phosphate to form 1-acyl-sn-glycerol 3-phosphate (lysophosphatidic acid or LPA). The next three steps are localized to the endoplasmic reticulum membrane. The enzyme 1-acyl-sn-glycerol-3-phosphate acyltransferase converts LPA into phosphatidic acid (1,2-diacyl-sn-glycerol 3-phosphate) by esterifying an acyl-group to the sn-2 position of the glycerol backbone. Next, magnesium-dependent phosphatidate phosphatase catalyzes the conversion of phosphatidic acid into diacylglycerol. Last, the enzyme diacylglycerol O-acyltransferase synthesizes triacylglycerol from diacylglycerol and a fatty acyl-CoA.

References
PMID 18238778, PMID 21873652, PMID 16214399, PMID 8944226, PMID 24549054, PMID 7772607, PMID 14702039, PMID 17974005